AGORA2 Streptococcus agalactiae GB00888: Butanoate metabolism
Organism: Streptococcus agalactiae GB00888
5 reactions and 10 genes.

- (S)-2-Acetolactate + proton -> (R)-Acetoin + Carbon dioxide in the cytosol. acetolactate decarboxylase (EC 4.1.1.5), encoded by SAG0346_RS113595 or WP_000005476.1. MetaNetX MNXR79588.
- (R)-Acetoin + Coenzyme A + Nicotinamide adenine dinucleotide <-> Acetaldehyde + Acetyl-CoA + proton + Nicotinamide adenine dinucleotide - reduced in the cytosol. acetoin dehydrogenase complex (EC 2.3.1.190), encoded by SAG0346_RS115190 and SAG0346_RS115185 and SAG0346_RS115195 and SAG0346_RS115200. MetaNetX MNXR9077.
- R R 2 3 Butanediol + Nicotinamide adenine dinucleotide <-> (R)-Acetoin + proton + Nicotinamide adenine dinucleotide - reduced in the cytosol. R R butanediol dehydrogenase (EC 1.1.1.4), encoded by SAG0346_RS112265. MetaNetX MNXR79587.
- Acetoacetyl-CoA + proton + Nicotinamide adenine dinucleotide phosphate - reduced -> (S)-3-hydroxybutanoyl-CoA(4-) + Nicotinamide adenine dinucleotide phosphate in the cytosol. acetoacetyl-CoA reductase reversible, encoded by (SAG0346_RS113965 or WP_000153116.1) or (SAG0346_RS113965 or WP_000153116.1).
- Water + Nicotinamide adenine dinucleotide + Succinic semialdehyde <-> 2 proton + Nicotinamide adenine dinucleotide - reduced + Succinate in the cytosol. succinate-semialdehyde dehydrogenase (NAD), reversible (EC 1.2.1.16, 1.2.1.24), encoded by SAG0346_RS111000. MetaNetX MNXR4909.

Genes: SAG0346_RS113595, WP_000005476.1, SAG0346_RS115190, SAG0346_RS115185, SAG0346_RS115195, SAG0346_RS115200, SAG0346_RS112265, SAG0346_RS113965, WP_000153116.1, SAG0346_RS111000